P. pastoris model iMT1026 v3 (27410/group-assignment-2021-group-8-malonic-acid-in-k-phaffii): Sphingolipid metabolism
Organism: Komagataella phaffii GS115
52 reactions and 10 genes.

- GDP-D-mannose + Inositol phosphorylceramide, ceramide-1 (24C), yeast-specific => H+ + GDP + mannose-inositol phosphorylceramide, ceramide-1 (24C), yeast-specific in the cytosol. mannose-inositiol phophorylceramide synthase (ceramide-1, 24C), yeast-specific, encoded by PAS_chr1-3_0218.
- GDP-D-mannose + Inositol phosphorylceramide, ceramide-1 (26C), yeast-specific => H+ + GDP + mannose-inositol phosphorylceramide, ceramide-1 (26C), yeast-specific in the cytosol. mannose-inositol phosphorylceramide synthase (ceramide-1, 26C), yeast-specific, encoded by PAS_chr1-3_0218.
- GDP-D-mannose + Inositol phosphorylceramide, ceramide-2 (24C), yeast-specific => H+ + GDP + mannose-inositol phosphorylceramide, ceramide-2 (24C), yeast-specific in the cytosol. mannose-inositol phosphorylceramide synthase (ceramide-2, 24C), yeast-specific, encoded by PAS_chr1-3_0218.
- GDP-D-mannose + Inositol phosphorylceramide, ceramide-2 (26C), yeast-specific => H+ + GDP + mannose-inositol phosphorylceramide, ceramide-2 (26C), yeast-specific in the cytosol. mannose-inositol phosphorylceramide synthase (ceramide-2, 26C), yeast-specific, encoded by PAS_chr1-3_0218.
- GDP-D-mannose + Inositol phosphorylceramide, ceramide-3 (24C), yeast-specific => H+ + GDP + mannose-inositol phosphorylceramide, ceramide-3 (24C), yeast-specific in the cytosol. mannose-inositol phosphorylceramide synthase (ceramide-3, 24C), yeast-specific, encoded by PAS_chr1-3_0218.
- 0.5798 mannose-inositol phosphorylceramide, ceramide-3 (24C), yeast-specific + 0.3617 mannose-inositol phosphorylceramide, ceramide-3 (26C) + 0.0354 mannose-inositol phosphorylceramide, ceramide-4 (24C), yeast-specific + 0.0231 mannose-inositol phosphorylceramide, ceramide-4 (26C), yeast-specific => average mannose-inositol phosphorylceramide in the cytosol. Average mannose-inositol phosphorylceramide, no gene assigned.
- 0.0508 Average ceramide + 0.2203 Average glucosylceramide + 0.243 Average Inositol phosphorylceramide + 0.243 Average mannose-(inositol-P)2-ceramide + 0.243 average mannose-inositol phosphorylceramide => Sphingolipids in the cytosol. Sphingolipid composition, no gene assigned.
- GDP-D-mannose + Inositol phosphorylceramide, ceramide-3 (26C), yeast-specific => H+ + GDP + mannose-inositol phosphorylceramide, ceramide-3 (26C) in the cytosol. mannose-inositol phosphorylceramide synthase (ceramide-3, 26C), yeast-specific, encoded by PAS_chr1-3_0218.
- Palmitoyl-CoA + Sphinganine => H+ + CoA + Ceramide-1 (Sphinganine:n-C16:0) in the cytosol. Ceramide-1 synthase (16C) (EC 2.3.1.24), encoded by PAS_chr2-2_0193.
- NADP + Ceramide-1 (Sphinganine:n-C16:0) => H+ + NADPH + Ceramide-1 (Sphinganine:n-C16:1) in the cytosol. Ceramide delta-4 desaturase (C16:0) (EC 1.14.-.-), encoded by PAS_chr3_0939.
- NADP + Ceramide-1 (Sphinganine:n-C16:1) => H+ + NADPH + Ceramide-1 (Sphinganine:n-C16:2) in the cytosol. Ceramide delta-8 desaturase (C16:1), encoded by PAS_chr1-1_0013.
- 0.05979 Ceramide-1 (Sphinganine:n-C18:0) + 0.03923 Ceramide-1 (Sphinganine:n-C16:1) + 0.15172 Ceramide-1 (Sphinganine:n-C18:1) + 0.01136 Ceramide-2' (Sphinganine:n-C16:1OH) + 0.12008 Ceramide-2' (Sphinganine:n-C18:1OH) + 0.03913 Ceramide-2' (Sphinganine:n-C18:2OH) + 0.05362 Phytoceramide(C18:C24) + 0.01888 Phytoceramide(C18:C26) + 0.02215 Ceramide-1 (Sphinganine:n-C16:2) + 0.06015 Ceramide-1 (Sphinganine:n-C18:2) + 0.27266 Ceramide-3 (Phytosphingosine:n-C24:0OH) + 0.15123 Ceramide-3 (Phytosphingosine:n-C26:0OH) => Average ceramide in the cytosol. Average ceramide, no gene assigned.
- H+ + Oxygen + NADPH + Ceramide-1 (Sphinganine:n-C16:0) => H2O + NADP + Ceramide-2' (Sphinganine:n-C16:0OH) in the cytosol. Ceramide-2' synthase (16C), encoded by PAS_chr3_0535.
- NADP + Ceramide-2' (Sphinganine:n-C16:0OH) => H+ + NADPH + Ceramide-2' (Sphinganine:n-C16:1OH) in the cytosol. Ceramide delta-4 desaturase (C16OH) (EC 1.14.-.-), encoded by PAS_chr3_0939.
- UDP-glucose + Ceramide-2' (Sphinganine:n-C16:1OH) => H+ + UDP + Glucosylceramide (18:1;2/16:0;1) in the cytosol. Glucoceramide synthase (C16OH:1) (EC 2.4.1.80), encoded by PAS_chr3_0357.
- NADP + Ceramide-2' (Sphinganine:n-C16:1OH) => H+ + NADPH + Ceramide-2' (Sphinganine:n-C16:2OH) in the cytosol. Ceramide delta-8 desaturase (C16OH:1), encoded by PAS_chr1-1_0013.
- UDP-glucose + Ceramide-2' (Sphinganine:n-C16:2OH) => H+ + UDP + Glucosylceramide (18:2;2/16:0;1) in the cytosol. Glucoceramide synthase (C16OH:2) (EC 2.4.1.80), encoded by PAS_chr3_0357.
- 0.05929 Glucosylceramide (18:2;2/16:0;1) + 0.05758 Glucosylceramide (19:2;2/16:0;1) + 0.02209 Glucosylceramide (18:0;2/18:0;1) + 0.03422 Glucosylceramide (18:1;2/18:0;1) + 0.22541 Glucosylceramide (18:2;2/18:0;1) + 0.60141 Glucosylceramide (19:2;2/18:0;1) => Average glucosylceramide in the cytosol. Average glucoceramide, no gene assigned.
- S-Adenosyl-L-methionine + Ceramide-2' (Sphinganine:n-C16:2OH) => H+ + S-Adenosyl-L-homocysteine + Ceramide-2' (Sphinganine:n-C16OH:2:9-CH3) in the cytosol. Ceramide C9 methylase (C16OH:2), encoded by PAS_chr4_0465.
- UDP-glucose + Ceramide-2' (Sphinganine:n-C16OH:2:9-CH3) => H+ + UDP + Glucosylceramide (19:2;2/16:0;1) in the cytosol. Glucoceramide synthase (C16OH:2:9m) (EC 2.4.1.80), encoded by PAS_chr3_0357.
- Ceramide-1 (Sphinganine:n-C16:0) + phosphatidyl-1D-myo-inositol, yeast-specific => 1,2-Diacylglycerol, yeast-specific + Inositol phosphorylceramide, ceramide-1 (16C), yeast-specific in the cytosol. Inositol phosphorylceramide synthase (ceramide-1, 16C), yeast-specific, encoded by PAS_chr2-2_0330.
- H2O + Inositol phosphorylceramide, ceramide-1 (16C), yeast-specific => H+ + 1D-myo-Inositol 1-phosphate + Ceramide-1 (Sphinganine:n-C16:0) in the cytosol. inositol phosphorylceramide, ceramide-1 (16C) phospholipase C, encoded by PAS_chr4_0866.
- Stearoyl-CoA + Sphinganine => H+ + CoA + Ceramide-1 (Sphinganine:n-C18:0) in the cytosol. Ceramide-1 synthase (18C) (EC 2.3.1.24), encoded by PAS_chr2-2_0193.
- NADP + Ceramide-1 (Sphinganine:n-C18:0) => H+ + NADPH + Ceramide-1 (Sphinganine:n-C18:1) in the cytosol. Ceramide delta-4 desaturase (C18:0) (EC 1.14.-.-), encoded by PAS_chr3_0939.
- NADP + Ceramide-1 (Sphinganine:n-C18:1) => H+ + NADPH + Ceramide-1 (Sphinganine:n-C18:2) in the cytosol. Ceramide delta-8 desaturase (C18:1), encoded by PAS_chr1-1_0013.
- H+ + Oxygen + NADPH + Ceramide-1 (Sphinganine:n-C18:0) => H2O + NADP + Ceramide-2' (Sphinganine:n-C18:0OH) in the cytosol. Ceramide-2' synthase (18C), encoded by PAS_chr3_0535.
- UDP-glucose + Ceramide-2' (Sphinganine:n-C18:0OH) => H+ + UDP + Glucosylceramide (18:0;2/18:0;1) in the cytosol. Glucoceramide synthase (C18OH:0) (EC 2.4.1.80), encoded by PAS_chr3_0357.
- NADP + Ceramide-2' (Sphinganine:n-C18:0OH) => H+ + NADPH + Ceramide-2' (Sphinganine:n-C18:1OH) in the cytosol. Ceramide delta-4 desaturase (C18OH) (EC 1.14.-.-), encoded by PAS_chr3_0939.
- UDP-glucose + Ceramide-2' (Sphinganine:n-C18:1OH) => H+ + UDP + Glucosylceramide (18:1;2/18:0;1) in the cytosol. Glucoceramide synthase (C18OH:1) (EC 2.4.1.80), encoded by PAS_chr3_0357.
- NADP + Ceramide-2' (Sphinganine:n-C18:1OH) => H+ + NADPH + Ceramide-2' (Sphinganine:n-C18:2OH) in the cytosol. Ceramide delta-8 desaturase (C18OH:1), encoded by PAS_chr1-1_0013.
- UDP-glucose + Ceramide-2' (Sphinganine:n-C18:2OH) => H+ + UDP + Glucosylceramide (18:2;2/18:0;1) in the cytosol. Glucoceramide synthase (C18OH:2) (EC 2.4.1.80), encoded by PAS_chr3_0357.
- S-Adenosyl-L-methionine + Ceramide-2' (Sphinganine:n-C18:2OH) => H+ + S-Adenosyl-L-homocysteine + Ceramide-2' (Sphinganine:n-C18OH:2:9-CH3) in the cytosol. Ceramide C9 methylase (C18OH:2), encoded by PAS_chr4_0465.
- UDP-glucose + Ceramide-2' (Sphinganine:n-C18OH:2:9-CH3) => H+ + UDP + Glucosylceramide (19:2;2/18:0;1) in the cytosol. Glucoceramide synthase (C18OH:2:9m) (EC 2.4.1.80), encoded by PAS_chr3_0357.
- Ceramide-1 (Sphinganine:n-C18:0) + phosphatidyl-1D-myo-inositol, yeast-specific => 1,2-Diacylglycerol, yeast-specific + Inositol phosphorylceramide, ceramide-1 (18C), yeast-specific in the cytosol. Inositol phosphorylceramide synthase (ceramide-1, 18C), yeast-specific, encoded by PAS_chr2-2_0330.
- H2O + Inositol phosphorylceramide, ceramide-1 (18C), yeast-specific => H+ + 1D-myo-Inositol 1-phosphate + Ceramide-1 (Sphinganine:n-C18:0) in the cytosol. inositol phosphorylceramide, ceramide-1 (18C) phospholipase C, encoded by PAS_chr4_0866.
- 0.0995 Inositol phosphorylceramide, ceramide-1 (18C), yeast-specific + 0.017 Inositol phosphorylceramide, ceramide-2 (24C), yeast-specific + 0.0137 Inositol phosphorylceramide, ceramide-2 (26C), yeast-specific + 0.4296 Inositol phosphorylceramide, ceramide-3 (24C), yeast-specific + 0.3691 Inositol phosphorylceramide, ceramide-3 (26C), yeast-specific + 0.0364 Inositol phosphorylceramide, ceramide-4 (24C), yeast-specific + 0.0347 Inositol phosphorylceramide, ceramide-4 (26C), yeast-specific => Average Inositol phosphorylceramide in the cytosol. Average inositol phosphorylceramide, no gene assigned.
- H+ + Oxygen + NADPH + Ceramide-3 (Phytosphingosine:n-C24:0OH) => H2O + NADP + Ceramide-4 (Phytosphingosine:n-C24:0:2OH) in the cytosol. Ceramide-4 synthase (24C), encoded by PAS_chr3_0535.
- phosphatidyl-1D-myo-inositol, yeast-specific + Ceramide-4 (Phytosphingosine:n-C24:0:2OH) => 1,2-Diacylglycerol, yeast-specific + Inositol phosphorylceramide, ceramide-4 (24C), yeast-specific in the cytosol. Inositol phosphorylceramide synthase (ceramide-4, 24C), yeast-specific, encoded by PAS_chr2-2_0330.
- H2O + Inositol phosphorylceramide, ceramide-4 (24C), yeast-specific => H+ + 1D-myo-Inositol 1-phosphate + Ceramide-4 (Phytosphingosine:n-C24:0:2OH) in the cytosol. inositol phosphorylceramide, ceramide-4 (24C) phospholipase C, encoded by PAS_chr4_0866.
- GDP-D-mannose + Inositol phosphorylceramide, ceramide-4 (24C), yeast-specific => H+ + GDP + mannose-inositol phosphorylceramide, ceramide-4 (24C), yeast-specific in the cytosol. mannose-inositol phosphorylceramide synthase (ceramide-4, 24C), yeast-specific, encoded by PAS_chr1-3_0218.
- phosphatidyl-1D-myo-inositol, yeast-specific + mannose-inositol phosphorylceramide, ceramide-4 (24C), yeast-specific => 1,2-Diacylglycerol, yeast-specific + mannose-(inositol-P)2-ceramide, ceramide-4 (24C), yeast-specific in the cytosol. mannose-(inositol-P)2-ceramide synthase (ceramide-4, 24C), yeast specific, encoded by PAS_chr3_0735.
- H2O + mannose-(inositol-P)2-ceramide, ceramide-4 (24C), yeast-specific => H+ + Ceramide-4 (Phytosphingosine:n-C24:0:2OH) + Mannose-(inositol-P)2 in the cytosol. Mannose-(inositol-P)2-ceramide, ceramide-4 (24C) phospholipase C, encoded by PAS_chr4_0866.
- 0.5881 mannose-(inositol-P)2-ceramide, ceramide-3 (24C), yeast-specific + 0.4012 mannose-(inositol-P)2-ceramide, ceramide-3 (26C), yeast-specific + 0.0107 mannose-(inositol-P)2-ceramide, ceramide-4 (24C), yeast-specific => Average mannose-(inositol-P)2-ceramide in the cytosol. Average mannose-(inositol-P)2-ceramide, no gene assigned.
- H2O + mannose-inositol phosphorylceramide, ceramide-4 (24C), yeast-specific => H+ + Ceramide-4 (Phytosphingosine:n-C24:0:2OH) + mannose-1D-myo-Inositol 1-phosphate in the cytosol. Mannose-inositol phosphorylceramide, ceramide-4 (24C) phospholipase C, encoded by PAS_chr4_0866.
- H+ + Oxygen + NADPH + Ceramide-3 (Phytosphingosine:n-C26:0OH) => H2O + NADP + Ceramide-4 (Phytosphingosine:n-C26:0:2OH) in the cytosol. Ceramide-4 synthase (26C), encoded by PAS_chr3_0535.
- phosphatidyl-1D-myo-inositol, yeast-specific + Ceramide-4 (Phytosphingosine:n-C26:0:2OH) => 1,2-Diacylglycerol, yeast-specific + Inositol phosphorylceramide, ceramide-4 (26C), yeast-specific in the cytosol. Inositol phosphoryceramide synthase (ceramide-4, 26C), yeast-specific, encoded by PAS_chr2-2_0330.
- H2O + Inositol phosphorylceramide, ceramide-4 (26C), yeast-specific => H+ + 1D-myo-Inositol 1-phosphate + Ceramide-4 (Phytosphingosine:n-C26:0:2OH) in the cytosol. inositol phosphorylceramide, ceramide-4 (26C) phospholipase C, encoded by PAS_chr4_0866.
- GDP-D-mannose + Inositol phosphorylceramide, ceramide-4 (26C), yeast-specific => H+ + GDP + mannose-inositol phosphorylceramide, ceramide-4 (26C), yeast-specific in the cytosol. mannose-inositol phosphorylceramide synthase (ceramide-4, 26C), yeast-specific, encoded by PAS_chr1-3_0218.
- phosphatidyl-1D-myo-inositol, yeast-specific + mannose-inositol phosphorylceramide, ceramide-4 (26C), yeast-specific => 1,2-Diacylglycerol, yeast-specific + mannose-(inositol-P)2-ceramide, ceramide-4 (26C), yeast-specific in the cytosol. mannose-(inositol-P)2-ceramide synthase (ceramide-4, 26C), yeast-specific, encoded by PAS_chr3_0735.
- H2O + mannose-(inositol-P)2-ceramide, ceramide-4 (26C), yeast-specific => H+ + Ceramide-4 (Phytosphingosine:n-C26:0:2OH) + Mannose-(inositol-P)2 in the cytosol. Mannose-(inositol-P)2-ceramide, ceramide-4 (26C) phospholipase C, encoded by PAS_chr4_0866.
- H2O + mannose-inositol phosphorylceramide, ceramide-4 (26C), yeast-specific => H+ + Ceramide-4 (Phytosphingosine:n-C26:0:2OH) + mannose-1D-myo-Inositol 1-phosphate in the cytosol. Mannose-inositol phosphorylceramide, ceramide-4 (26C) phospholipase C, encoded by PAS_chr4_0866.
- H2O + Ethanolamine phosphate => Phosphate + Ammonium + Acetaldehyde in the cytosol. ethanolamine-phosphate phosphate-lyase (EC 4.2.3.2), no gene assigned.

Genes: PAS_chr1-3_0218, PAS_chr3_0357, PAS_chr2-2_0193, PAS_chr3_0939, PAS_chr1-1_0013, PAS_chr4_0465, PAS_chr3_0535, PAS_chr4_0866, PAS_chr2-2_0330, PAS_chr3_0735